A KEGG organism pathway
Organism: Wolbachia endosymbiont of Drosophila aff. chauvacae BK-2020 (Prokaryotes > Bacteria > Alphaproteobacteria > Wolbachia)
Projected from a reference pathway through KEGG orthologs, so not all of it need apply to this organism.

Reaction sequence 1 (genes listed for only part of it)
(1) GTP <=> 2,5-Diamino-6-(5-phospho-D-ribosylamino)pyrimidin-4(3H)-one. GTP + 4 H2O <=> Formate + 2,5-Diamino-6-(5-phospho-D-ribosylamino)pyrimidin-4(3H)-one + 2 Orthophosphate (R00425, EC 3.5.4.25). Catalysed by GTP cyclohydrolase II: R0F62_00795.
(2) 2,5-Diamino-6-(5-phospho-D-ribosylamino)pyrimidin-4(3H)-one <=> 5-Amino-6-(5'-phosphoribosylamino)uracil. 2,5-Diamino-6-(5-phospho-D-ribosylamino)pyrimidin-4(3H)-one + H2O <=> 5-Amino-6-(5'-phosphoribosylamino)uracil + Ammonia (R03459, EC 3.5.4.26). Catalysed by diaminohydroxyphosphoribosylaminopyrimidine deaminase / 5-amino-6-(5-phosphoribosylamino)uracil reductase: ribD (R0F62_03890).
(3) 5-Amino-6-(5'-phosphoribosylamino)uracil <=> 5-Amino-6-(5'-phospho-D-ribitylamino)uracil. 5-Amino-6-(5'-phospho-D-ribitylamino)uracil + NADP+ <=> 5-Amino-6-(5'-phosphoribosylamino)uracil + NADPH + H+ (R03458, EC 1.1.1.193). Catalysed by diaminohydroxyphosphoribosylaminopyrimidine deaminase / 5-amino-6-(5-phosphoribosylamino)uracil reductase: ribD.
(4) 5-Amino-6-(5'-phospho-D-ribitylamino)uracil <=> 5-Amino-6-(1-D-ribitylamino)uracil. Reaction R07280. No gene is listed for this step.
(5) New starting compound: D-Ribulose 5-phosphate <=> L-3,4-Dihydroxybutan-2-one 4-phosphate. D-Ribulose 5-phosphate <=> L-3,4-Dihydroxybutan-2-one 4-phosphate + Formate (R07281, EC 4.1.99.12). Catalysed by 3,4-dihydroxy 2-butanone 4-phosphate synthase: ribB (R0F62_05125).
(6) 5-Amino-6-(1-D-ribitylamino)uracil + L-3,4-Dihydroxybutan-2-one 4-phosphate <=> 6,7-Dimethyl-8-(D-ribityl)lumazine. 5-Amino-6-(1-D-ribitylamino)uracil + L-3,4-Dihydroxybutan-2-one 4-phosphate <=> 6,7-Dimethyl-8-(D-ribityl)lumazine + 2 H2O + Orthophosphate (R04457, EC 2.5.1.78). Catalysed by 6,7-dimethyl-8-ribityllumazine synthase: R0F62_06185.
(7) 6,7-Dimethyl-8-(D-ribityl)lumazine <=> Riboflavin. 2 6,7-Dimethyl-8-(D-ribityl)lumazine <=> Riboflavin + 5-Amino-6-(1-D-ribitylamino)uracil (R00066, EC 2.5.1.9). Catalysed by riboflavin synthase: R0F62_00205.
(8) Riboflavin <=> FMN. ATP + Riboflavin <=> ADP + FMN (R00549, EC 2.7.1.26). Catalysed by riboflavin kinase / FMN adenylyltransferase: ribF (R0F62_03650).
(9) FMN <=> FAD. ATP + FMN <=> Diphosphate + FAD (R00161, EC 2.7.7.2). Catalysed by riboflavin kinase / FMN adenylyltransferase: ribF.

Reaction sequence 2 (genes listed for only part of it)
(1) Chorismate <=> 4-Hydroxybenzoate. Reaction R01302. No gene is listed for this step.
(2) 4-Hydroxybenzoate + all-trans-Polyprenyl diphosphate <=> 4-Hydroxy-3-polyprenylbenzoate. all-trans-Polyprenyl diphosphate + 4-Hydroxybenzoate <=> 4-Hydroxy-3-polyprenylbenzoate + Diphosphate (R05000, EC 2.5.1.39). Catalysed by 4-hydroxybenzoate polyprenyltransferase: ubiA (R0F62_00845).
(3) 4-Hydroxy-3-polyprenylbenzoate <=> 2-Polyprenylphenol. 2-Polyprenylphenol + CO2 <=> 4-Hydroxy-3-polyprenylbenzoate (R04985, EC 4.1.1.98). Catalysed by 4-hydroxy-3-polyprenylbenzoate decarboxylase: R0F62_00850; flavin prenyltransferase: R0F62_05875.
(4) 2-Polyprenylphenol <=> 2-Polyprenyl-6-hydroxyphenol. Reaction R08768. No gene is listed for this step.
(5) 2-Polyprenyl-6-hydroxyphenol <=> 2-Polyprenyl-6-methoxyphenol. 2-Polyprenyl-6-hydroxyphenol + S-Adenosyl-L-methionine <=> 2-Polyprenyl-6-methoxyphenol + S-Adenosyl-L-homocysteine (R08769, EC 2.1.1.222). Catalysed by 2-polyprenyl-6-hydroxyphenyl methylase / 3-demethylubiquinone-9 3-methyltransferase: ubiG (R0F62_04670).
(6) 2-Polyprenyl-6-methoxyphenol <=> 2-Methoxy-6-all-trans-polyprenyl-1,4-benzoquinol. 2-Polyprenyl-6-methoxyphenol + Oxygen <=> 2-Methoxy-6-all-trans-polyprenyl-1,4-benzoquinol + H2O (R12658, EC 1.14.13.-). Catalysed by 2-octaprenyl-6-methoxyphenol hydroxylase: ubiH (R0F62_06495).
(7) 2-Methoxy-6-all-trans-polyprenyl-1,4-benzoquinol <=> 5-Methoxy-2-methyl-3-(all-trans-polyprenyl)benzene-1,4-diol. S-Adenosyl-L-methionine + 2-Methoxy-6-all-trans-polyprenyl-1,4-benzoquinol <=> S-Adenosyl-L-homocysteine + 5-Methoxy-2-methyl-3-(all-trans-polyprenyl)benzene-1,4-diol (R09737, EC 2.1.1.201). Catalysed by demethylmenaquinone methyltransferase / 2-methoxy-6-polyprenyl-1,4-benzoquinol methylase: ubiE (R0F62_04880).
(8) 5-Methoxy-2-methyl-3-(all-trans-polyprenyl)benzene-1,4-diol <=> 3-Demethylubiquinol. 5-Methoxy-2-methyl-3-(all-trans-polyprenyl)benzene-1,4-diol + Reduced acceptor + Oxygen <=> 3-Demethylubiquinol + Acceptor + H2O (R12067, EC 1.14.99.60). Catalysed by 3-demethoxyubiquinol 3-hydroxylase: R0F62_01935.
(9) 3-Demethylubiquinol <=> Ubiquinol. S-Adenosyl-L-methionine + 3-Demethylubiquinol <=> S-Adenosyl-L-homocysteine + Ubiquinol (R12657, EC 2.1.1.64). Catalysed by 2-polyprenyl-6-hydroxyphenyl methylase / 3-demethylubiquinone-9 3-methyltransferase: ubiG.

Reaction sequence 3 (genes listed for only part of it)
(1) L-Glutamate <=> L-Glutamyl-tRNA(Glu). tRNA(Glu) + L-Glutamate + ATP <=> L-Glutamyl-tRNA(Glu) + Diphosphate + AMP (R05578, EC 6.1.1.17). Catalysed by glutamyl-tRNA synthetase: gltX (R0F62_03555), gltX (R0F62_05345).
(2) L-Glutamyl-tRNA(Glu) <=> (S)-4-Amino-5-oxopentanoate. Reaction R04109. No gene is listed for this step.
(3) (S)-4-Amino-5-oxopentanoate <=> 5-Aminolevulinate. Reaction R02272. No gene is listed for this step.
(4) 5-Aminolevulinate <=> Porphobilinogen. 2 5-Aminolevulinate <=> Porphobilinogen + 2 H2O (R00036, EC 4.2.1.24). Catalysed by porphobilinogen synthase: hemB (R0F62_00050).
(5) Porphobilinogen <=> Hydroxymethylbilane. 4 Porphobilinogen + H2O <=> Hydroxymethylbilane + 4 Ammonia (R00084, EC 2.5.1.61). Catalysed by hydroxymethylbilane synthase: hemC (R0F62_05805).
(6) Hydroxymethylbilane <=> Uroporphyrinogen III. Hydroxymethylbilane <=> Uroporphyrinogen III + H2O (R03165, EC 4.2.1.75). Catalysed by uroporphyrinogen-III synthase: R0F62_02435.
(7) Uroporphyrinogen III <=> Coproporphyrinogen III. Uroporphyrinogen III <=> Coproporphyrinogen III + 4 CO2 (R03197, EC 4.1.1.37). Catalysed by uroporphyrinogen decarboxylase: hemE (R0F62_02275).
(8) Coproporphyrinogen III <=> Protoporphyrinogen IX. Coproporphyrinogen III + Oxygen <=> Protoporphyrinogen IX + 2 CO2 + 2 H2O (R03220, EC 1.3.3.3). Catalysed by coproporphyrinogen III oxidase: hemF (R0F62_01330).
(9) Protoporphyrinogen IX => Protoporphyrin. Protoporphyrinogen IX + 3 Acceptor <=> Protoporphyrin + 3 Reduced acceptor (R12605, EC 1.3.99.-). Catalysed by protoporphyrinogen IX oxidase: hemJ (R0F62_05265).
(10) Protoporphyrin <=> Heme. Protoporphyrin + Fe2+ <=> Heme + 2 H+ (R00310, EC 4.98.1.1). Catalysed by protoporphyrin/coproporphyrin ferrochelatase: hemH (R0F62_01500).

Reaction sequence 4 (genes listed for only part of it)
(1) D-Glyceraldehyde 3-phosphate + Pyruvate <=> 1-Deoxy-D-xylulose 5-phosphate. Reaction R05636. No gene is listed for this step.
(2) 1-Deoxy-D-xylulose 5-phosphate <=> 2-C-Methyl-D-erythritol 4-phosphate. 2-C-Methyl-D-erythritol 4-phosphate + NADP+ <=> 1-Deoxy-D-xylulose 5-phosphate + NADPH + H+ (R05688, EC 1.1.1.267). Catalysed by 1-deoxy-D-xylulose-5-phosphate reductoisomerase: dxr (R0F62_02490).
(3) 2-C-Methyl-D-erythritol 4-phosphate <=> 4-(Cytidine 5'-diphospho)-2-C-methyl-D-erythritol. 2-C-Methyl-D-erythritol 4-phosphate + CTP <=> 4-(Cytidine 5'-diphospho)-2-C-methyl-D-erythritol + Diphosphate (R05633, EC 2.7.7.60). Catalysed by 2-C-methyl-D-erythritol 4-phosphate cytidylyltransferase / 2-C-methyl-D-erythritol 2,4-cyclodiphosphate synthase: R0F62_01700.
(4) 4-(Cytidine 5'-diphospho)-2-C-methyl-D-erythritol <=> 2-Phospho-4-(cytidine 5'-diphospho)-2-C-methyl-D-erythritol. 4-(Cytidine 5'-diphospho)-2-C-methyl-D-erythritol + ATP <=> 2-Phospho-4-(cytidine 5'-diphospho)-2-C-methyl-D-erythritol + ADP (R05634, EC 2.7.1.148). Catalysed by 4-diphosphocytidyl-2-C-methyl-D-erythritol kinase: R0F62_04720.
(5) 2-Phospho-4-(cytidine 5'-diphospho)-2-C-methyl-D-erythritol <=> 2-C-Methyl-D-erythritol 2,4-cyclodiphosphate. 2-Phospho-4-(cytidine 5'-diphospho)-2-C-methyl-D-erythritol <=> 2-C-Methyl-D-erythritol 2,4-cyclodiphosphate + CMP (R05637, EC 4.6.1.12). Catalysed by 2-C-methyl-D-erythritol 4-phosphate cytidylyltransferase / 2-C-methyl-D-erythritol 2,4-cyclodiphosphate synthase: R0F62_01700.
(6) 2-C-Methyl-D-erythritol 2,4-cyclodiphosphate <=> 1-Hydroxy-2-methyl-2-butenyl 4-diphosphate. 2-C-Methyl-D-erythritol 2,4-cyclodiphosphate + 2 Reduced ferredoxin <=> 1-Hydroxy-2-methyl-2-butenyl 4-diphosphate + H2O + 2 Oxidized ferredoxin (R08689, EC 1.17.7.1). Catalysed by (E)-4-hydroxy-3-methylbut-2-enyl-diphosphate synthase: ispG (R0F62_00275). Alternatively: 1-Hydroxy-2-methyl-2-butenyl 4-diphosphate + H2O + Oxidized flavodoxin <=> 2-C-Methyl-D-erythritol 2,4-cyclodiphosphate + Reduced flavodoxin (R10859, EC 1.17.7.3). Catalysed by (E)-4-hydroxy-3-methylbut-2-enyl-diphosphate synthase: ispG.
(7) 1-Hydroxy-2-methyl-2-butenyl 4-diphosphate <=> Isopentenyl diphosphate. 1-Hydroxy-2-methyl-2-butenyl 4-diphosphate + 2 Reduced ferredoxin + 2 H+ <=> Isopentenyl diphosphate + 2 Oxidized ferredoxin + H2O (R05884, EC 1.17.7.4). Catalysed by 4-hydroxy-3-methylbut-2-en-1-yl diphosphate reductase: ispH (R0F62_01045).
(8) Isopentenyl diphosphate <=> Dimethylallyl diphosphate. Reaction R01123. No gene is listed for this step.

Reaction sequence 5 (genes listed for only part of it)
(1) L-Aspartate <=> 4-Phospho-L-aspartate. ATP + L-Aspartate <=> ADP + 4-Phospho-L-aspartate (R00480, EC 2.7.2.4). Catalysed by aspartate kinase: R0F62_02670.
(2) 4-Phospho-L-aspartate <=> L-Aspartate 4-semialdehyde. L-Aspartate 4-semialdehyde + Orthophosphate + NADP+ <=> 4-Phospho-L-aspartate + NADPH + H+ (R02291, EC 1.2.1.11). Catalysed by aspartate-semialdehyde dehydrogenase: R0F62_02700.
(3) L-Aspartate 4-semialdehyde <=> (2S,4S)-4-Hydroxy-2,3,4,5-tetrahydrodipicolinate. L-Aspartate 4-semialdehyde + Pyruvate <=> (2S,4S)-4-Hydroxy-2,3,4,5-tetrahydrodipicolinate + H2O (R10147, EC 4.3.3.7). Catalysed by 4-hydroxy-tetrahydrodipicolinate synthase: dapA (R0F62_03565).
(4) (2S,4S)-4-Hydroxy-2,3,4,5-tetrahydrodipicolinate <=> 2,3,4,5-Tetrahydrodipicolinate. 2,3,4,5-Tetrahydrodipicolinate + NAD+ + H2O <=> (2S,4S)-4-Hydroxy-2,3,4,5-tetrahydrodipicolinate + NADH + H+ (R04198, EC 1.17.1.8). Catalysed by 4-hydroxy-tetrahydrodipicolinate reductase: dapB (R0F62_04750). Alternatively: 2,3,4,5-Tetrahydrodipicolinate + NADP+ + H2O <=> (2S,4S)-4-Hydroxy-2,3,4,5-tetrahydrodipicolinate + NADPH + H+ (R04199, EC 1.17.1.8). Catalysed by 4-hydroxy-tetrahydrodipicolinate reductase: dapB.
(5) 2,3,4,5-Tetrahydrodipicolinate <=> LL-2,6-Diaminoheptanedioate. Reaction R07613. No gene is listed for this step.
(6) LL-2,6-Diaminoheptanedioate <=> meso-2,6-Diaminoheptanedioate (R02735, EC 5.1.1.7). Catalysed by diaminopimelate epimerase: dapF (R0F62_01375).
(7) meso-2,6-Diaminoheptanedioate <=> L-Lysine. Reaction R00451. No gene is listed for this step.

Reaction sequence 6 (genes listed for only part of it)
(1) Acetyl-CoA + Oxaloacetate <=> Citrate. Citrate + CoA <=> Acetyl-CoA + H2O + Oxaloacetate (R00351, EC 2.3.3.1). Catalysed by citrate synthase: R0F62_01670.
(2) Citrate <=> cis-Aconitate. Citrate <=> cis-Aconitate + H2O (R01325, EC 4.2.1.3). Catalysed by aconitate hydratase: acnA (R0F62_00335).
(3) cis-Aconitate <=> Isocitrate. Isocitrate <=> cis-Aconitate + H2O (R01900, EC 4.2.1.3). Catalysed by aconitate hydratase: acnA.
(4) Isocitrate <=> Glyoxylate. Reaction R00479. No gene is listed for this step.
(5) Acetyl-CoA + Glyoxylate => (S)-Malate. Reaction R00472 or R00473 then R10612. No gene is listed for this step.
(6) (S)-Malate <=> Oxaloacetate. (S)-Malate + NAD+ <=> Oxaloacetate + NADH + H+ (R00342, EC 1.1.1.37). Catalysed by malate dehydrogenase: mdh (R0F62_01820).

Reaction sequence 7 (genes listed for only part of it)
(1) Dimethylallyl diphosphate + Isopentenyl diphosphate <=> Geranyl diphosphate. Dimethylallyl diphosphate + Isopentenyl diphosphate <=> Diphosphate + Geranyl diphosphate (R01658, EC 2.5.1.1). Catalysed by farnesyl diphosphate synthase: R0F62_01470.
(2) Geranyl diphosphate + Isopentenyl diphosphate <=> trans,trans-Farnesyl diphosphate. Geranyl diphosphate + Isopentenyl diphosphate <=> Diphosphate + trans,trans-Farnesyl diphosphate (R02003, EC 2.5.1.10). Catalysed by farnesyl diphosphate synthase: R0F62_01470.
(3) trans,trans-Farnesyl diphosphate + Isopentenyl diphosphate <=> Geranylgeranyl diphosphate. Reaction R02061. No gene is listed for this step.

Further reactions
- trans-Anhydromevalonate 5-phosphate <=> Isopentenyl phosphate. trans-Anhydromevalonate 5-phosphate <=> Isopentenyl phosphate + CO2 (R12895, EC 4.1.1.126). Catalysed by flavin prenyltransferase: R0F62_05875.
- 2-Phosphoglycolate <=> Glycolate. 2-Phosphoglycolate + H2O <=> Glycolate + Orthophosphate (R01334, EC 3.1.3.18). Catalysed by phosphoglycolate phosphatase: R0F62_01175.
- Glycine <=> L-Serine. 5,10-Methylenetetrahydrofolate + Glycine + H2O <=> Tetrahydrofolate + L-Serine (R00945, EC 2.1.2.1). Catalysed by glycine hydroxymethyltransferase: glyA (R0F62_02245).
- Glycine <=> Ammonia. Glycine + Tetrahydrofolate + NAD+ <=> 5,10-Methylenetetrahydrofolate + Ammonia + CO2 + NADH + H+ (R01221, EC 1.4.1.27). Catalysed by dihydrolipoyl dehydrogenase: lpdA (R0F62_03685), lpdA (R0F62_04490).
- Demethylmenaquinol <=> Menaquinol. Demethylmenaquinol + S-Adenosyl-L-methionine <=> Menaquinol + S-Adenosyl-L-homocysteine (R09736, EC 2.1.1.163). Catalysed by demethylmenaquinone methyltransferase / 2-methoxy-6-polyprenyl-1,4-benzoquinol methylase: ubiE.
- D-Mannose 6-phosphate <=> D-Mannose 1-phosphate (R01818, EC 5.4.2.8). Catalysed by phosphomannomutase: R0F62_03955.
- Glycine <=> 5-Aminolevulinate. Succinyl-CoA + Glycine <=> 5-Aminolevulinate + CoA + CO2 (R00830, EC 2.3.1.37). Catalysed by 5-aminolevulinate synthase: hemA (R0F62_01025).
- Anthraniloyl-CoA <=> 2-Methylquinolin-4-ol. Anthraniloyl-CoA + 2 Malonyl-CoA <=> 2-Methylquinolin-4-ol + 3 CO2 + 3 CoA (R12049, EC 2.3.1.-). Catalysed by acyl carrier protein: acpP (R0F62_01465).
- L-Methionine <=> S-Adenosyl-L-methionine. Orthophosphate + Diphosphate + S-Adenosyl-L-methionine <=> ATP + L-Methionine + H2O (R00177, EC 2.5.1.6). Catalysed by S-adenosylmethionine synthetase: metK (R0F62_00170).
- Ammonia <=> L-Glutamine. ATP + L-Glutamate + Ammonia <=> ADP + Orthophosphate + L-Glutamine (R00253, EC 6.3.1.2). Catalysed by glutamine synthetase: R0F62_00815.
- L-Glutamine <=> Carbamoyl phosphate. 2 ATP + L-Glutamine + HCO3- + H2O <=> 2 ADP + Orthophosphate + L-Glutamate + Carbamoyl phosphate (R00575, EC 6.3.5.5). Catalysed by carbamoyl-phosphate synthase large subunit: carB (R0F62_00960); carbamoyl-phosphate synthase small subunit: carA (R0F62_04955).
- Phenylpyruvate <=> L-Phenylalanine. L-Phenylalanine + 2-Oxoglutarate <=> Phenylpyruvate + L-Glutamate (R00694, EC 2.6.1.1). Catalysed by aspartate aminotransferase: R0F62_02270.
- L-Glutamate + L-Cysteine => gamma-L-Glutamyl-L-cysteine. ATP + L-Glutamate + L-Cysteine <=> ADP + Orthophosphate + gamma-L-Glutamyl-L-cysteine (R00894, EC 6.3.2.2). Catalysed by glutamate---cysteine ligase: gshA (R0F62_01490).
- trans,trans-Farnesyl diphosphate <=> di-trans,poly-cis-Undecaprenyl diphosphate. trans,trans-Farnesyl diphosphate + 8 Isopentenyl diphosphate <=> di-trans,poly-cis-Undecaprenyl diphosphate + 8 Diphosphate (R06447, EC 2.5.1.31). Catalysed by undecaprenyl diphosphate synthase: uppS (R0F62_05725).
- trans,trans-Farnesyl diphosphate <=> all-trans-Octaprenyl diphosphate. trans,trans-Farnesyl diphosphate + 5 Isopentenyl diphosphate <=> all-trans-Octaprenyl diphosphate + 5 Diphosphate (R09248, EC 2.5.1.90). Catalysed by octaprenyl-diphosphate synthase: R0F62_03455.
- Acyl-carrier protein + Malonyl-CoA <=> Malonyl-[acyl-carrier protein]. Malonyl-CoA + Acyl-carrier protein <=> CoA + Malonyl-[acyl-carrier protein] (R01626, EC 2.3.1.39). Catalysed by [acyl-carrier-protein] S-malonyltransferase: fabD (R0F62_03125).
- Malonyl-CoA <=> Dodecanoyl-[acyl-carrier protein]. Malonyl-CoA + Acetyl-CoA <=> Dodecanoyl-[acyl-carrier protein] (R11671). Catalysed by 3-oxoacyl-[acyl-carrier protein] reductase: fabG (R0F62_05140); enoyl-[acyl-carrier protein] reductase I: R0F62_00430; [acyl-carrier-protein] S-malonyltransferase: fabD.
- L-Aspartate <=> Oxaloacetate. L-Aspartate + 2-Oxoglutarate <=> Oxaloacetate + L-Glutamate (R00355, EC 2.6.1.1). Catalysed by aspartate aminotransferase: R0F62_02270.
- Glycerone phosphate <=> sn-Glycerol 1-phosphate. sn-Glycerol 1-phosphate + NAD+ <=> Glycerone phosphate + NADH + H+ (R05679, EC 1.1.1.261). Catalysed by glycerol-1-phosphate dehydrogenase [NAD(P)+]: R0F62_03510.
- Glycerone phosphate <=> sn-Glycerol 1-phosphate. sn-Glycerol 1-phosphate + NADP+ <=> Glycerone phosphate + NADPH + H+ (R05680, EC 1.1.1.261). Catalysed by glycerol-1-phosphate dehydrogenase [NAD(P)+]: R0F62_03510.
- Pyruvate <=> Acetyl-CoA. Pyruvate + CoA + NAD+ <=> Acetyl-CoA + CO2 + NADH + H+ (R00209, EC 1.2.1.104). Catalysed by pyruvate dehydrogenase E1 component subunit alpha: pdhA (R0F62_05260); pyruvate dehydrogenase E1 component subunit beta: R0F62_05530; dihydrolipoyl dehydrogenase: lpdA; pyruvate dehydrogenase E2 component (dihydrolipoyllysine-residue acetyltransferase): R0F62_01535.
- 4-Coumarate <=> 4-Hydroxystyrene. 4-Coumarate <=> 4-Hydroxystyrene + CO2 (R02952, EC 4.1.1.102). Catalysed by flavin prenyltransferase: R0F62_05875.
- L-Tyrosine <=> 3-(4-Hydroxyphenyl)pyruvate. L-Tyrosine + 2-Oxoglutarate <=> 3-(4-Hydroxyphenyl)pyruvate + L-Glutamate (R00734, EC 2.6.1.1). Catalysed by aspartate aminotransferase: R0F62_02270.
- Dimethylallyl diphosphate <=> tRNA containing 6-isopentenyladenosine. Dimethylallyl diphosphate + tRNA adenine <=> Diphosphate + tRNA containing 6-isopentenyladenosine (R01122, EC 2.5.1.75). Catalysed by tRNA dimethylallyltransferase: miaA (R0F62_03360).
- Dimethylallyl diphosphate <=> 1-Hydroxy-2-methyl-2-butenyl 4-diphosphate. Dimethylallyl diphosphate + 2 Oxidized ferredoxin + H2O <=> 1-Hydroxy-2-methyl-2-butenyl 4-diphosphate + 2 Reduced ferredoxin + 2 H+ (R08210, EC 1.17.7.4). Catalysed by 4-hydroxy-3-methylbut-2-en-1-yl diphosphate reductase: ispH.
- 2-Oxoglutarate <=> Succinyl-CoA. 2-Oxoglutarate + CoA + NAD+ <=> Succinyl-CoA + CO2 + NADH + H+ (R08549, EC 1.2.1.105). Catalysed by 2-oxoglutarate dehydrogenase E1 component: R0F62_00880; dihydrolipoyl dehydrogenase: lpdA; 2-oxoglutarate dehydrogenase E2 component (dihydrolipoamide succinyltransferase): odhB (R0F62_05810).
- N-Acetyl-L-glutamate <=> N-Acetyl-L-glutamate 5-phosphate. ATP + N-Acetyl-L-glutamate <=> ADP + N-Acetyl-L-glutamate 5-phosphate (R02649, EC 2.7.2.8). Catalysed by acetylglutamate kinase: argB (R0F62_06150).
- Uroporphyrinogen I <=> Coproporphyrinogen I. Uroporphyrinogen I <=> Coproporphyrinogen I + 4 CO2 (R04972, EC 4.1.1.37). Catalysed by uroporphyrinogen decarboxylase: hemE.
- Heme <=> Heme O. Heme + H2O + trans,trans-Farnesyl diphosphate <=> Heme O + Diphosphate (R07411, EC 2.5.1.141). Catalysed by heme o synthase: R0F62_04385.
- Heme O <=> Heme A. Heme O + H2O + 2 Acceptor <=> Heme A + 2 Reduced acceptor (R07412, EC 1.17.99.9). Catalysed by heme a synthase: R0F62_05330.
- 3-Phospho-D-glycerate <=> 3-Phospho-D-glyceroyl phosphate. ATP + 3-Phospho-D-glycerate <=> ADP + 3-Phospho-D-glyceroyl phosphate (R01512, EC 2.7.2.3). Catalysed by phosphoglycerate kinase: R0F62_01580.
- 2-Phospho-D-glycerate <=> Phosphoenolpyruvate. 2-Phospho-D-glycerate <=> Phosphoenolpyruvate + H2O (R00658, EC 4.2.1.11). Catalysed by enolase 1/2/3: eno (R0F62_05625).
- 2-Phospho-D-glycerate <=> 3-Phospho-D-glycerate (R01518, EC 5.4.2.12). Catalysed by 2,3-bisphosphoglycerate-independent phosphoglycerate mutase: gpmI (R0F62_03130).
- Ammonia <=> L-Glutamine. L-Glutamine + H2O <=> L-Glutamate + Ammonia (R00256, EC 3.5.1.2, 6.3.5.5). Catalysed by carbamoyl-phosphate synthase large subunit: carB; carbamoyl-phosphate synthase small subunit: carA; phosphoribosylformylglycinamidine synthase subunit PurQ / glutaminase: R0F62_02325.
- L-Proline <=> (S)-1-Pyrroline-5-carboxylate. L-Proline + Quinone <=> (S)-1-Pyrroline-5-carboxylate + Hydroquinone (R01253, EC 1.5.5.2). Catalysed by RHH-type transcriptional regulator, proline utilization regulon repressor / proline dehydrogenase / delta 1-pyrroline-5-carboxylate dehydrogenase: putA (R0F62_00340).
- CDP-diacylglycerol <=> Phosphatidylserine. CDP-diacylglycerol + L-Serine <=> CMP + Phosphatidylserine (R01800, EC 2.7.8.8). Catalysed by CDP-diacylglycerol---serine O-phosphatidyltransferase: R0F62_02180.
- Phosphatidylserine <=> Phosphatidylethanolamine. Phosphatidylserine <=> Phosphatidylethanolamine + CO2 (R02055, EC 4.1.1.65). Catalysed by phosphatidylserine decarboxylase: R0F62_02175.
- Phosphatidate <=> CDP-diacylglycerol. CTP + Phosphatidate <=> Diphosphate + CDP-diacylglycerol (R01799, EC 2.7.7.41). Catalysed by phosphatidate cytidylyltransferase: R0F62_05720.
- Phosphatidate <=> 1-Acyl-sn-glycerol 3-phosphate. Phosphatidate + CoA <=> 1-Acyl-sn-glycerol 3-phosphate + Acyl-CoA (R02241, EC 2.3.1.51). Catalysed by 1-acyl-sn-glycerol-3-phosphate acyltransferase: R0F62_01680.
- 1,2-Diacyl-sn-glycerol <=> Phosphatidate. ATP + 1,2-Diacyl-sn-glycerol <=> ADP + Phosphatidate (R02240, EC 2.7.1.107). Catalysed by diacylglycerol kinase (ATP): R0F62_01600.
- ADP <=> ATP. ATP + NDP <=> ADP + Nucleoside triphosphate (R00331, EC 2.7.4.6). Catalysed by nucleoside-diphosphate kinase: ndk (R0F62_01510).
- sn-Glycerol 3-phosphate <=> Glycerone phosphate. sn-Glycerol 3-phosphate + NAD+ <=> Glycerone phosphate + NADH + H+ (R00842, EC 1.1.1.94). Catalysed by glycerol-3-phosphate dehydrogenase (NAD(P)+): R0F62_03785.
- sn-Glycerol 3-phosphate <=> Glycerone phosphate. sn-Glycerol 3-phosphate + NADP+ <=> Glycerone phosphate + NADPH + H+ (R00844, EC 1.1.1.94). Catalysed by glycerol-3-phosphate dehydrogenase (NAD(P)+): R0F62_03785.
- sn-Glycerol 3-phosphate <=> 1-Acyl-sn-glycerol 3-phosphate. Acyl phosphate + sn-Glycerol 3-phosphate <=> 1-Acyl-sn-glycerol 3-phosphate + Orthophosphate (R12241, EC 2.3.1.275). Catalysed by acyl phosphate:glycerol-3-phosphate acyltransferase: plsY (R0F62_02195).
- D-Ribulose 5-phosphate <=> D-Xylulose 5-phosphate (R01529, EC 5.1.3.1). Catalysed by ribulose-phosphate 3-epimerase: rpe (R0F62_03880).
- 2-Polyprenyl-6-methoxyphenol <=> 2-Polyprenyl-6-methoxy-1,4-benzoquinone. 2-Polyprenyl-6-methoxyphenol + Oxygen <=> 2-Polyprenyl-6-methoxy-1,4-benzoquinone + H2O (R08773, EC 1.14.13.-). Catalysed by 2-octaprenyl-6-methoxyphenol hydroxylase: ubiH.
- 2-Polyprenyl-6-methoxy-1,4-benzoquinone <=> 2-Polyprenyl-3-methyl-6-methoxy-1,4-benzoquinone. 2-Polyprenyl-6-methoxy-1,4-benzoquinone + S-Adenosyl-L-methionine <=> 2-Polyprenyl-3-methyl-6-methoxy-1,4-benzoquinone + S-Adenosyl-L-homocysteine (R08774). Catalysed by demethylmenaquinone methyltransferase / 2-methoxy-6-polyprenyl-1,4-benzoquinol methylase: ubiE.
- 2-Polyprenyl-3-methyl-6-methoxy-1,4-benzoquinone <=> 2-Polyprenyl-3-methyl-5-hydroxy-6-methoxy-1,4-benzoquinone. 2-Polyprenyl-3-methyl-6-methoxy-1,4-benzoquinone + Reduced acceptor + Oxygen <=> 2-Polyprenyl-3-methyl-5-hydroxy-6-methoxy-1,4-benzoquinone + Acceptor + H2O (R08775, EC 1.14.13.-). Catalysed by 3-demethoxyubiquinol 3-hydroxylase: R0F62_01935.
- D-Fructose 1,6-bisphosphate <=> Glycerone phosphate + D-Glyceraldehyde 3-phosphate (R01068, EC 4.1.2.13). Catalysed by fructose-bisphosphate aldolase, class I: R0F62_01225.
- D-Glyceraldehyde 3-phosphate <=> Glycerone phosphate (R01015, EC 5.3.1.1). Catalysed by triosephosphate isomerase (TIM): R0F62_00390.
- D-Glyceraldehyde 3-phosphate <=> 3-Phospho-D-glyceroyl phosphate. D-Glyceraldehyde 3-phosphate + Orthophosphate + NAD+ <=> 3-Phospho-D-glyceroyl phosphate + NADH + H+ (R01061, EC 1.2.1.12). Catalysed by glyceraldehyde 3-phosphate dehydrogenase (phosphorylating): R0F62_05405.
- D-Glyceraldehyde 3-phosphate + D-Fructose 6-phosphate <=> D-Erythrose 4-phosphate + D-Xylulose 5-phosphate. D-Fructose 6-phosphate + D-Glyceraldehyde 3-phosphate <=> D-Erythrose 4-phosphate + D-Xylulose 5-phosphate (R01067, EC 2.2.1.1). Catalysed by transketolase: tkt (R0F62_04845).
- D-Glyceraldehyde 3-phosphate + Sedoheptulose 7-phosphate <=> D-Xylulose 5-phosphate + D-Ribose 5-phosphate. Sedoheptulose 7-phosphate + D-Glyceraldehyde 3-phosphate <=> D-Ribose 5-phosphate + D-Xylulose 5-phosphate (R01641, EC 2.2.1.1). Catalysed by transketolase: tkt.
- D-Ribose 5-phosphate <=> 5-Phospho-alpha-D-ribose 1-diphosphate. ATP + D-Ribose 5-phosphate <=> AMP + 5-Phospho-alpha-D-ribose 1-diphosphate (R01049, EC 2.7.6.1). Catalysed by ribose-phosphate pyrophosphokinase: R0F62_00660.
- D-Glyceraldehyde 3-phosphate + Sedoheptulose 7-phosphate <=> D-Erythrose 4-phosphate + D-Fructose 6-phosphate. Sedoheptulose 7-phosphate + D-Glyceraldehyde 3-phosphate <=> D-Erythrose 4-phosphate + D-Fructose 6-phosphate (R08575, EC 2.2.1.2). Catalysed by transaldolase: fsa (R0F62_05850).
- D-Fructose 6-phosphate <=> D-Fructose 1,6-bisphosphate. D-Fructose 1,6-bisphosphate + H2O <=> D-Fructose 6-phosphate + Orthophosphate (R00762, EC 3.1.3.11). Catalysed by fructose-1,6-bisphosphatase II: glpX (R0F62_04930).
- 2-Oxoadipate <=> Glutaryl-CoA. 2-Oxoadipate + CoA + NAD+ <=> Glutaryl-CoA + CO2 + NADH + H+ (R01933, EC 1.2.1.-). Catalysed by dihydrolipoyl dehydrogenase: lpdA; 2-oxoglutarate dehydrogenase E2 component (dihydrolipoamide succinyltransferase): odhB.
- Propanoyl-CoA <=> (S)-Methylmalonyl-CoA. ATP + Propanoyl-CoA + HCO3- <=> ADP + Orthophosphate + (S)-Methylmalonyl-CoA (R01859, EC 6.4.1.3). Catalysed by propionyl-CoA carboxylase alpha subunit: R0F62_05335; propionyl-CoA carboxylase beta subunit: R0F62_01640.
- Isocitrate <=> Oxalosuccinate. Isocitrate + NADP+ <=> Oxalosuccinate + NADPH + H+ (R01899, EC 1.1.1.42). Catalysed by isocitrate dehydrogenase: icd (R0F62_03490).
- Oxalosuccinate <=> 2-Oxoglutarate. Oxalosuccinate <=> 2-Oxoglutarate + CO2 (R00268, EC 1.1.1.42). Catalysed by isocitrate dehydrogenase: icd.
- (S)-Malate <=> Fumarate. (S)-Malate <=> Fumarate + H2O (R01082, EC 4.2.1.2). Catalysed by fumarate hydratase, class II: fumC (R0F62_05610).
- 1D-myo-Inositol 3-phosphate <=> myo-Inositol. 1D-myo-Inositol 3-phosphate + H2O <=> myo-Inositol + Orthophosphate (R01187, EC 3.1.3.25). Catalysed by myo-inositol-1(or 4)-monophosphatase: R0F62_01020.
- Succinate <=> Succinyl-CoA. ATP + Succinate + CoA <=> ADP + Orthophosphate + Succinyl-CoA (R00405, EC 6.2.1.5). Catalysed by succinyl-CoA synthetase alpha subunit: sucD (R0F62_01370); succinyl-CoA synthetase beta subunit: sucC (R0F62_01365).
- Succinate <=> Fumarate. Quinone + Succinate <=> Hydroquinone + Fumarate (R02164, EC 1.3.5.1). Catalysed by succinate dehydrogenase flavoprotein subunit: sdhA (R0F62_05350); succinate dehydrogenase iron-sulfur subunit: R0F62_03805; succinate dehydrogenase cytochrome b subunit: sdhC (R0F62_01295); succinate dehydrogenase membrane anchor subunit: sdhD (R0F62_01290).
- Fe-coproporphyrin III <=> Coproporphyrin III. Fe-coproporphyrin III + 2 H+ <=> Coproporphyrin III + Fe2+ (R11329, EC 4.99.1.9). Catalysed by protoporphyrin/coproporphyrin ferrochelatase: hemH.
- Aminofructose 6-phosphate <=> Iminoerythrose 4-phosphate. Aminofructose 6-phosphate + D-Ribose 5-phosphate <=> Iminoerythrose 4-phosphate + Sedoheptulose 7-phosphate (R06590, EC 2.2.1.1). Catalysed by transketolase: tkt.
- AMP <=> ADP. ATP + AMP <=> 2 ADP (R00127, EC 2.7.4.3). Catalysed by adenylate kinase: R0F62_05080.
- IMP <=> 1-(5'-Phosphoribosyl)-5-formamido-4-imidazolecarboxamide. IMP + H2O <=> 1-(5'-Phosphoribosyl)-5-formamido-4-imidazolecarboxamide (R01127, EC 3.5.4.10). Catalysed by phosphoribosylaminoimidazolecarboxamide formyltransferase / IMP cyclohydrolase: purH (R0F62_03140).
- IMP <=> Xanthosine 5'-phosphate. IMP + NAD+ + H2O <=> Xanthosine 5'-phosphate + NADH + H+ (R01130, EC 1.1.1.205). Catalysed by IMP dehydrogenase: guaB (R0F62_00405).
- Xanthosine 5'-phosphate <=> Xanthosine. Xanthosine 5'-phosphate + H2O <=> Xanthosine + Orthophosphate (R02719, EC 3.1.3.5). Catalysed by 5'/3'-nucleotidase: surE (R0F62_02030).
- 5-Phosphoribosylamine <=> 5-Phospho-alpha-D-ribose 1-diphosphate. 5-Phosphoribosylamine + Diphosphate + L-Glutamate <=> L-Glutamine + 5-Phospho-alpha-D-ribose 1-diphosphate + H2O (R01072, EC 2.4.2.14). Catalysed by amidophosphoribosyltransferase: purF (R0F62_01895).
- Apo-[acyl-carrier protein] <=> Acyl-carrier protein. CoA + Apo-[acyl-carrier protein] <=> Adenosine 3',5'-bisphosphate + Acyl-carrier protein (R01625, EC 2.7.8.7). Catalysed by holo-[acyl-carrier protein] synthase: R0F62_03405.
- N-Acetylornithine <=> N-Acetyl-L-glutamate 5-semialdehyde. N-Acetylornithine + 2-Oxoglutarate <=> N-Acetyl-L-glutamate 5-semialdehyde + L-Glutamate (R02283, EC 2.6.1.11). Catalysed by acetylornithine/N-succinyldiaminopimelate aminotransferase: R0F62_01005, R0F62_05890.
- 5-Phosphoribosylamine <=> 5'-Phosphoribosylglycinamide. ATP + 5-Phosphoribosylamine + Glycine <=> ADP + Orthophosphate + 5'-Phosphoribosylglycinamide (R04144, EC 6.3.4.13). Catalysed by phosphoribosylamine---glycine ligase: purD (R0F62_00675).
- 5'-Phosphoribosylglycinamide <=> 5'-Phosphoribosyl-N-formylglycinamide. 10-Formyltetrahydrofolate + 5'-Phosphoribosylglycinamide <=> Tetrahydrofolate + 5'-Phosphoribosyl-N-formylglycinamide (R04325, EC 2.1.2.2). Catalysed by phosphoribosylglycinamide formyltransferase 1: purN (R0F62_03630).
- 5'-Phosphoribosyl-N-formylglycinamide <=> 2-(Formamido)-N1-(5'-phosphoribosyl)acetamidine. ATP + 5'-Phosphoribosyl-N-formylglycinamide + L-Glutamine + H2O <=> ADP + Orthophosphate + 2-(Formamido)-N1-(5'-phosphoribosyl)acetamidine + L-Glutamate (R04463, EC 6.3.5.3). Catalysed by phosphoribosylformylglycinamidine synthase subunit PurQ / glutaminase: R0F62_02325; phosphoribosylformylglycinamidine synthase subunit PurSL: R0F62_02890.
- 2-(Formamido)-N1-(5'-phosphoribosyl)acetamidine <=> Aminoimidazole ribotide. ATP + 2-(Formamido)-N1-(5'-phosphoribosyl)acetamidine <=> ADP + Orthophosphate + Aminoimidazole ribotide (R04208, EC 6.3.3.1). Catalysed by phosphoribosylformylglycinamidine cyclo-ligase: purM (R0F62_02295).
- Aminoimidazole ribotide <=> 5-Carboxyamino-1-(5-phospho-D-ribosyl)imidazole. ATP + Aminoimidazole ribotide + HCO3- <=> ADP + Orthophosphate + 5-Carboxyamino-1-(5-phospho-D-ribosyl)imidazole (R07404, EC 6.3.4.18). Catalysed by 5-(carboxyamino)imidazole ribonucleotide synthase: R0F62_01705.
- 5-Carboxyamino-1-(5-phospho-D-ribosyl)imidazole <=> 1-(5-Phospho-D-ribosyl)-5-amino-4-imidazolecarboxylate (R07405, EC 5.4.99.18). Catalysed by 5-(carboxyamino)imidazole ribonucleotide mutase: purE (R0F62_00895).
- 1-(5-Phospho-D-ribosyl)-5-amino-4-imidazolecarboxylate <=> 1-(5'-Phosphoribosyl)-5-amino-4-(N-succinocarboxamide)-imidazole. ATP + 1-(5-Phospho-D-ribosyl)-5-amino-4-imidazolecarboxylate + L-Aspartate <=> ADP + Orthophosphate + 1-(5'-Phosphoribosyl)-5-amino-4-(N-succinocarboxamide)-imidazole (R04591, EC 6.3.2.6). Catalysed by phosphoribosylaminoimidazole-succinocarboxamide synthase: R0F62_02300.
- 1-(5'-Phosphoribosyl)-5-amino-4-(N-succinocarboxamide)-imidazole <=> 1-(5'-Phosphoribosyl)-5-amino-4-imidazolecarboxamide. 1-(5'-Phosphoribosyl)-5-amino-4-(N-succinocarboxamide)-imidazole <=> Fumarate + 1-(5'-Phosphoribosyl)-5-amino-4-imidazolecarboxamide (R04559, EC 4.3.2.2). Catalysed by adenylosuccinate lyase: purB (R0F62_03520).
- 1-(5'-Phosphoribosyl)-5-amino-4-imidazolecarboxamide <=> 1-(5'-Phosphoribosyl)-5-formamido-4-imidazolecarboxamide. 10-Formyltetrahydrofolate + 1-(5'-Phosphoribosyl)-5-amino-4-imidazolecarboxamide <=> Tetrahydrofolate + 1-(5'-Phosphoribosyl)-5-formamido-4-imidazolecarboxamide (R04560, EC 2.1.2.3). Catalysed by phosphoribosylaminoimidazolecarboxamide formyltransferase / IMP cyclohydrolase: purH.
- 2-Octaprenyl-6-methoxy-1,4-benzoquinone <=> 2-Octaprenyl-3-methyl-6-methoxy-1,4-benzoquinone. 2-Octaprenyl-6-methoxy-1,4-benzoquinone + S-Adenosyl-L-methionine <=> 2-Octaprenyl-3-methyl-6-methoxy-1,4-benzoquinone + S-Adenosyl-L-homocysteine (R04990). Catalysed by demethylmenaquinone methyltransferase / 2-methoxy-6-polyprenyl-1,4-benzoquinol methylase: ubiE.
- 2-Octaprenyl-3-methyl-5-hydroxy-6-methoxy-1,4-benzoquinone <=> Ubiquinone-8. 2-Octaprenyl-3-methyl-5-hydroxy-6-methoxy-1,4-benzoquinone + S-Adenosyl-L-methionine <=> Ubiquinone-8 + S-Adenosyl-L-homocysteine (R05614, EC 2.1.1.64). Catalysed by 2-polyprenyl-6-hydroxyphenyl methylase / 3-demethylubiquinone-9 3-methyltransferase: ubiG.
- Enzyme N6-(dihydrolipoyl)lysine + NAD+ <=> Enzyme N6-(lipoyl)lysine + NADH + H+ (R07618, EC 1.8.1.4). Catalysed by dihydrolipoyl dehydrogenase: lpdA.

Other genes on the map
- ppdK (R0F62_04915): pyruvate, phosphate dikinase [K01006; EC 2.7.9.1]
- plsX (R0F62_02515): phosphate acyltransferase PlsX [K03621; EC 2.3.1.274]

The pathway described above: Biosynthesis of secondary metabolites - Wolbachia endosymbiont of Drosophila aff. chauvacae BK-2020
KEGG pathway wedc01110
Class: Pathway map
